One subsystem of EMBL GEMs Rhodococcus fascians D188, a genome-scale metabolic model of Rhodococcus fascians D188: 3 reactions and 12 genes.
The model file names no subsystems; reactions are grouped by the subsystem or pathway that their identifiers have in BiGG, VMH, KEGG or MetaCyc, so a group may be only a fragment of its pathway.

1. Acetyl-CoA synthase (propionate), EC 6.2.1.17
   ATP + CoA + Propionate (n-C3:0) -> AMP + Propanoyl-CoA + Diphosphate  (cytosol)
   Genes: WP_032381677.1 or WP_032383341.1 or WP_032384052.1

2. Propionyl-CoA carboxylase, EC 6.4.1.3
   ATP + Bicarbonate + Propanoyl-CoA -> ADP + H+ + (S)-Methylmalonyl-CoA + Phosphate  (cytosol)
   Genes: (J2S65_RS03830 [WP_027494804_1] and J2S65_RS14870 [WP_027496523_1]) or (J2S65_RS19980 [WP_032368156_1] and WP_032382369.1) or (WP_032381319.1 and WP_032381320.1) or (WP_032381319.1 and WP_063268187.1) or (WP_032381320.1 and WP_032382308.1)

3. (S)-Methylmalonate semialdehyde:NAD+ oxidoreductase (CoA-propanoylating), EC 1.2.1.27
   CoA + NAD+ + (S)-Methylmalonate semialdehyde -> CO2 + NADH + Propanoyl-CoA  (cytosol)
   Genes: WP_032382913.1

Subsystem: Propanoate metabolism